One subsystem of SRR9220471.asm1 (Gibbons-Lab/2021_microbiome_course_data), a genome-scale metabolic model of an organism or community that the file does not name: 6 reactions and 4 genes.
The model file names no subsystems; reactions are grouped by the subsystem or pathway that their identifiers have in BiGG, VMH, KEGG or MetaCyc, so a group may be only a fragment of its pathway.

- N-Acetyl-D-mannosamine + H2O + Phosphoenolpyruvate <=> N-Acetylneuraminate + Phosphate in the cytosol. N-Acetylneuraminate pyruvate-lyase (EC 2.5.1.56), no gene assigned.
- H2O + Two linked disacharide pentapeptide and tripeptide murein units (uncrosslinked, middle of chain) => D-Alanine + Two linked disacharide tetrapeptide and tripeptide murein units (uncrosslinked, middle of chain) in the periplasm. Murein D,D-carboxypeptidase (murein5p3p) (periplasm) (EC 3.4.16.4), no gene assigned.
- 2 Undecaprenyl-diphospho-N-acetylmuramoyl-(N-acetylglucosamine)-L-ala-D-glu-meso-2,6-diaminopimeloyl-D-ala-D-ala [cytosol] => 2 H+ [cytosol] + Two linked disacharide pentapeptide murein units (uncrosslinked, middle of chain) [periplasm] + 2 Undecaprenyl diphosphate [cytosol]. Murein polymerizing transglycosylase, encoded by k141_12_15 or k141_15_129 or k141_19_188 or k141_19_55 or (k141_12_15 and k141_15_129) or (k141_15_129 and k141_19_188).
- Two linked disacharide pentapeptide murein units (uncrosslinked, middle of chain) => D-Alanine + Two disacharide linked murein units, pentapeptide crosslinked tetrapeptide (A2pm->D-ala) (middle of chain) in the periplasm. Murein crosslinking transpeptidase 1A:(A2pm->D-ala) (periplasm), encoded by k141_12_15 or k141_19_188 or k141_19_55.
- H2O + Two disacharide linked murein units, pentapeptide crosslinked tetrapeptide (A2pm->D-ala) (middle of chain) => D-Alanyl-D-alanine + Two disacharide linked murein units, tripeptide crosslinked tetrapeptide (A2pm->D-ala) (middle of chain) in the periplasm. Murein L,D-carboxypeptidase (murein5px4p) (periplasm) (EC 3.4.17.13), no gene assigned.
- Two linked disacharide pentapeptide murein units (uncrosslinked, middle of chain) => D-Alanyl-D-alanine + Two disacharide linked murein units, pentapeptide corsslinked tripeptide (A2pm->A2pm) (middle of chain) in the periplasm. Murein crosslinking transpeptidase 1B:(A2pm->A2pm) (periplasm), encoded by k141_12_15 or k141_19_188 or k141_19_55.

Subsystem: Murein Biosynthesis